Pathway: Terpenoid backbone biosynthesis - Halomonas sp. GFAJ-1
KEGG pathway hag00900
Organism: Halomonas sp. GFAJ-1 (Prokaryotes > Bacteria > other Gammaproteobacteria > Halomonas)
Projected from a reference pathway through KEGG orthologs, so not all of it need apply to this organism.
Class: Metabolism > Metabolism of terpenoids and polyketides

## C5 isoprenoid biosynthesis, non-mevalonate pathway (module M00096, partly present)
Step 1: D-Glyceraldehyde 3-phosphate + Pyruvate <=> 1-Deoxy-D-xylulose 5-phosphate. Pyruvate + D-Glyceraldehyde 3-phosphate <=> 1-Deoxy-D-xylulose 5-phosphate + CO2 (R05636, EC 2.2.1.7). Catalysed by 1-deoxy-D-xylulose-5-phosphate synthase: BB497_04780.
Step 2: 1-Deoxy-D-xylulose 5-phosphate => 2-C-Methyl-D-erythritol 4-phosphate. 2-C-Methyl-D-erythritol 4-phosphate + NADP+ <=> 1-Deoxy-D-xylulose 5-phosphate + NADPH + H+ (R05688, EC 1.1.1.267). Catalysed by 1-deoxy-D-xylulose-5-phosphate reductoisomerase: BB497_01100.
Step 3: 2-C-Methyl-D-erythritol 4-phosphate => 4-(Cytidine 5'-diphospho)-2-C-methyl-D-erythritol. 2-C-Methyl-D-erythritol 4-phosphate + CTP <=> 4-(Cytidine 5'-diphospho)-2-C-methyl-D-erythritol + Diphosphate (R05633, EC 2.7.7.60). Catalysed by 2-C-methyl-D-erythritol 4-phosphate cytidylyltransferase: BB497_16335.
Step 4: 4-(Cytidine 5'-diphospho)-2-C-methyl-D-erythritol => 2-Phospho-4-(cytidine 5'-diphospho)-2-C-methyl-D-erythritol. 4-(Cytidine 5'-diphospho)-2-C-methyl-D-erythritol + ATP <=> 2-Phospho-4-(cytidine 5'-diphospho)-2-C-methyl-D-erythritol + ADP (R05634, EC 2.7.1.148). Catalysed by 4-diphosphocytidyl-2-C-methyl-D-erythritol kinase: BB497_09130.
Step 5: 2-Phospho-4-(cytidine 5'-diphospho)-2-C-methyl-D-erythritol => 2-C-Methyl-D-erythritol 2,4-cyclodiphosphate. 2-Phospho-4-(cytidine 5'-diphospho)-2-C-methyl-D-erythritol <=> 2-C-Methyl-D-erythritol 2,4-cyclodiphosphate + CMP (R05637, EC 4.6.1.12). Catalysed by 2-C-methyl-D-erythritol 2,4-cyclodiphosphate synthase: BB497_16330.
Step 6: 2-C-Methyl-D-erythritol 2,4-cyclodiphosphate => 1-Hydroxy-2-methyl-2-butenyl 4-diphosphate. 2-C-Methyl-D-erythritol 2,4-cyclodiphosphate + 2 Reduced ferredoxin <=> 1-Hydroxy-2-methyl-2-butenyl 4-diphosphate + H2O + 2 Oxidized ferredoxin (R08689, EC 1.17.7.1). Catalysed by (E)-4-hydroxy-3-methylbut-2-enyl-diphosphate synthase: BB497_00640. Alternatively: 1-Hydroxy-2-methyl-2-butenyl 4-diphosphate + H2O + Oxidized flavodoxin <=> 2-C-Methyl-D-erythritol 2,4-cyclodiphosphate + Reduced flavodoxin (R10859, EC 1.17.7.3). Catalysed by (E)-4-hydroxy-3-methylbut-2-enyl-diphosphate synthase: BB497_00640.
Step 7: 1-Hydroxy-2-methyl-2-butenyl 4-diphosphate => Isopentenyl diphosphate. 1-Hydroxy-2-methyl-2-butenyl 4-diphosphate + 2 Reduced ferredoxin + 2 H+ <=> Isopentenyl diphosphate + 2 Oxidized ferredoxin + H2O (R05884, EC 1.17.7.4). Catalysed by 4-hydroxy-3-methylbut-2-en-1-yl diphosphate reductase: BB497_01895.
Step 8: Isopentenyl diphosphate <=> Dimethylallyl diphosphate. Reaction R01123. No gene is listed for this step.

## C10-C20 isoprenoid biosynthesis, bacteria (module M00364, partly present)
Step 1: Dimethylallyl diphosphate + Isopentenyl diphosphate => Geranyl diphosphate. Dimethylallyl diphosphate + Isopentenyl diphosphate <=> Diphosphate + Geranyl diphosphate (R01658, EC 2.5.1.1). Catalysed by geranylgeranyl diphosphate synthase, type II: BB497_04785.
Step 2: Geranyl diphosphate + Isopentenyl diphosphate => trans,trans-Farnesyl diphosphate. Geranyl diphosphate + Isopentenyl diphosphate <=> Diphosphate + trans,trans-Farnesyl diphosphate (R02003, EC 2.5.1.10). Catalysed by geranylgeranyl diphosphate synthase, type II: BB497_04785.
Step 3: trans,trans-Farnesyl diphosphate + Isopentenyl diphosphate => Geranylgeranyl diphosphate. trans,trans-Farnesyl diphosphate + Isopentenyl diphosphate <=> Diphosphate + Geranylgeranyl diphosphate (R02061, EC 2.5.1.29). Catalysed by geranylgeranyl diphosphate synthase, type II: BB497_04785.

## Further reactions
* Acetyl-CoA <=> Acetoacetyl-CoA. 2 Acetyl-CoA <=> CoA + Acetoacetyl-CoA (R00238, EC 2.3.1.9). Catalysed by acetyl-CoA C-acetyltransferase: BB497_06125, BB497_14635, BB497_14735.
* trans-Anhydromevalonate 5-phosphate => Isopentenyl phosphate. trans-Anhydromevalonate 5-phosphate <=> Isopentenyl phosphate + CO2 (R12895, EC 4.1.1.126). Catalysed by flavin prenyltransferase: BB497_13945.
* 1-Hydroxy-2-methyl-2-butenyl 4-diphosphate => Dimethylallyl diphosphate. Dimethylallyl diphosphate + 2 Oxidized ferredoxin + H2O <=> 1-Hydroxy-2-methyl-2-butenyl 4-diphosphate + 2 Reduced ferredoxin + 2 H+ (R08210, EC 1.17.7.4). Catalysed by 4-hydroxy-3-methylbut-2-en-1-yl diphosphate reductase: BB497_01895.
* trans,trans-Farnesyl diphosphate => di-trans,poly-cis-Undecaprenyl diphosphate. trans,trans-Farnesyl diphosphate + 8 Isopentenyl diphosphate <=> di-trans,poly-cis-Undecaprenyl diphosphate + 8 Diphosphate (R06447, EC 2.5.1.31). Catalysed by undecaprenyl diphosphate synthase: BB497_01110.
* trans,trans-Farnesyl diphosphate => all-trans-Octaprenyl diphosphate. trans,trans-Farnesyl diphosphate + 5 Isopentenyl diphosphate <=> all-trans-Octaprenyl diphosphate + 5 Diphosphate (R09248, EC 2.5.1.90). Catalysed by octaprenyl-diphosphate synthase: BB497_02540.
